1200721.0 (lanl/friendlyNets): Carbon fixation in photosynthetic organisms
Organism: Lachnospiraceae bacterium RM5
4 reactions and 3 genes.
The model file names no subsystems; reactions are grouped by the subsystem or pathway that their identifiers have in BiGG, VMH, KEGG or MetaCyc, so a group may be only a fragment of its pathway.

- Sedoheptulose 1,7-bisphosphate <=> D-Erythrose4-phosphate + Glycerone-phosphate in the cytosol. Sedoheptulose 1,7-bisphosphate D-glyceraldehyde-3-phosphate-lyase (EC 4.1.2.-, 4.1.2.13), encoded by SEP75880.1.
- D-fructose-6-phosphate + Glyceraldehyde3-phosphate <=> D-Xylulose5-phosphate + D-Erythrose4-phosphate in the cytosol. D-Fructose 6-phosphate:D-glyceraldehyde-3-phosphate glycolaldehyde transferase (EC 2.2.1.1), encoded by SEQ15041.1 or SEQ15073.1.
- H2O + Sedoheptulose 1,7-bisphosphate => Phosphate + Sedoheptulose7-phosphate in the cytosol. Sedoheptulose 1,7-bisphosphate 1-phosphohydrolase (EC 3.1.3.11, 3.1.3.37), no gene assigned.
- Phosphate + 6-O-phosphonato-beta-D-fructofuranose => H2O + Acetylphosphate + D-Erythrose4-phosphate in the cytosol. D-fructose-6-phosphate D-erythrose-4-phosphate-lyase (adding phosphate, acetyl-phosphate-forming) (EC 4.1.2.22), no gene assigned.

Genes: SEP75880.1, SEQ15041.1, SEQ15073.1